Transport, Outer Membrane in Alistipes putredinis DSM 17216
Subsystem of EMBL GEMs Alistipes putredinis DSM 17216, a genome-scale metabolic model of Alistipes putredinis DSM 17216. It holds 9 reactions.
The model file names no subsystems; reactions are grouped by the subsystem or pathway that their identifiers have in BiGG, VMH, KEGG or MetaCyc, so a group may be only a fragment of its pathway.

1. 3,4DHBZt2
   3,4-Dihydroxybenzoate [extracellular space] ⇌ 3,4-Dihydroxybenzoate [periplasm]

2. 3-methylbutanoic acid transport via diffusion (extracellular to periplasm)
   3-Methylbutanoic acid [extracellular space] ⇌ 3-Methylbutanoic acid [periplasm]

3. Adenosine transport via diffusion (extracellular to periplasm)
   Adenosine [extracellular space] ⇌ Adenosine [periplasm]

4. Deoxyadenosine transport via diffusion (extracellular to periplasm)
   Deoxyadenosine [extracellular space] ⇌ Deoxyadenosine [periplasm]

5. Deoxycytidine transport via diffusion (extracellular to periplasm)
   Deoxycytidine [extracellular space] ⇌ Deoxycytidine [periplasm]

6. Deoxyuridine transport via diffusion (extracellular to periplasm)
   Deoxyuridine [extracellular space] ⇌ Deoxyuridine [periplasm]

7. Inosine transport via diffusion (extracellular to periplasm)
   Inosine [extracellular space] ⇌ Inosine [periplasm]

8. KDO(2)-lipid IV A transport via vector (periplasm to extracellular)
   KDO(2)-lipid IV(A) [periplasm] → KDO(2)-lipid IV(A) [extracellular space]

9. Uridine transport via diffusion (extracellular to periplasm)
   Uridine [extracellular space] ⇌ Uridine [periplasm]